Purine and Pyrimidine Biosynthesis in Colwellia psychrerythraea GAB14E
Subsystem of EMBL GEMs Colwellia psychrerythraea GAB14E, a genome-scale metabolic model of Colwellia psychrerythraea GAB14E. It holds 22 reactions and 22 genes.
The model file names no subsystems; reactions are grouped by the subsystem or pathway that their identifiers have in BiGG, VMH, KEGG or MetaCyc, so a group may be only a fragment of its pathway.

1. Adenylosuccinate synthase (ADSS), EC 6.3.4.4
   L-Aspartate + GTP + IMP -> N6-(1,2-Dicarboxyethyl)-AMP + GDP + 2 H+ + Phosphate  (cytosol)
   Genes: WP_033080228.1

2. Adenylsuccinate lyase (ADSL1r), EC 4.3.2.2
   N6-(1,2-Dicarboxyethyl)-AMP <-> AMP + Fumarate  (cytosol)
   Genes: WP_033080614.1

3. Adenylosuccinate lyase (ADSL2r), EC 4.3.2.2
   (S)-2-[5-Amino-1-(5-phospho-D-ribosyl)imidazole-4-carboxamido]succinate <-> 5-Amino-1-(5-Phospho-D-ribosyl)imidazole-4-carboxamide + Fumarate  (cytosol)
   Genes: WP_033080614.1

4. Phosphoribosylaminoimidazolecarboxamide formyltransferase (AICART), EC 2.1.2.3
   10-Formyltetrahydrofolate + 5-Amino-1-(5-Phospho-D-ribosyl)imidazole-4-carboxamide <-> 5-Formamido-1-(5-phospho-D-ribosyl)imidazole-4-carboxamide + 5,6,7,8-Tetrahydrofolate  (cytosol)
   Genes: WP_033083749.1

5. IMP cyclohydrolase (IMPC), EC 3.5.4.10
   H2O + IMP <-> 5-Formamido-1-(5-phospho-D-ribosyl)imidazole-4-carboxamide  (cytosol)
   Genes: WP_033083749.1

6. Phosphoribosylglycinamide formyltransferase (GARFT), EC 2.1.2.2
   10-Formyltetrahydrofolate + N1-(5-Phospho-D-ribosyl)glycinamide <-> N2-Formyl-N1-(5-phospho-D-ribosyl)glycinamide + H+ + 5,6,7,8-Tetrahydrofolate  (cytosol)
   Genes: WP_033080398.1 or WP_033084440.1

7. Phosphoribosylformylglycinamidine synthase (PRFGS), EC 6.3.5.3
   ATP + N2-Formyl-N1-(5-phospho-D-ribosyl)glycinamide + L-Glutamine + H2O -> ADP + 2-(Formamido)-N1-(5-phospho-D-ribosyl)acetamidine + L-Glutamate + H+ + Phosphate  (cytosol)
   Genes: WP_033081429.1

8. Phosphoribosylaminoimidazole synthase (PRAIS), EC 6.3.3.1
   ATP + 2-(Formamido)-N1-(5-phospho-D-ribosyl)acetamidine -> ADP + 5-amino-1-(5-phospho-D-ribosyl)imidazole + 2 H+ + Phosphate  (cytosol)
   Genes: WP_033084441.1

9. Aspartate carbamoyltransferase (ASPCT), EC 2.1.3.2
   L-Aspartate + Carbamoyl phosphate -> N-Carbamoyl-L-aspartate + H+ + Phosphate  (cytosol)
   Genes: WP_033082970.1

10. Dihydroorotase (DHORTS), EC 3.5.2.3
   (S)-Dihydroorotate + H2O <-> N-Carbamoyl-L-aspartate + H+  (cytosol)
   Genes: WP_033082108.1 or WP_033082970.1 or WP_081967728.1

11. CTP synthase (glutamine) (CTPS2), EC 6.3.4.2
   ATP + L-Glutamine + H2O + UTP -> ADP + CTP + L-Glutamate + 2 H+ + Phosphate  (cytosol)
   Genes: WP_033083997.1

12. Dihydoorotic acid dehydrogenase (quinone8) (DHORD2)
   (S)-Dihydroorotate + Ubiquinone-8 -> Orotate + Ubiquinol-8  (cytosol)
   Genes: WP_033082406.1

13. Orotate phosphoribosyltransferase (ORPT), EC 2.4.2.10
   Orotidine 5'-phosphate + Diphosphate <-> Orotate + 5-Phospho-alpha-D-ribose 1-diphosphate  (cytosol)
   Genes: WP_033080463.1

14. Glutamine phosphoribosyldiphosphate amidotransferase (GLUPRT), EC 2.4.2.14
   L-Glutamine + H2O + 5-Phospho-alpha-D-ribose 1-diphosphate -> L-Glutamate + Diphosphate + 5-Phospho-beta-D-ribosylamine  (cytosol)
   Genes: WP_033081301.1

15. Phosphoribosylglycinamide synthase (PRAGSr), EC 6.3.4.13
   ATP + Glycine + 5-Phospho-beta-D-ribosylamine <-> ADP + N1-(5-Phospho-D-ribosyl)glycinamide + H+ + Phosphate  (cytosol)
   Genes: WP_033083747.1

16. Dihydroorotic acid (menaquinone-8) (DHORD5)
   (S)-Dihydroorotate + Menaquinone 8 -> Menaquinol 8 + Orotate  (cytosol)
   Genes: WP_033082406.1

17. Dihydoorotic acid dehydrogenase  irreversible (DHORDi), EC 1.3.99.11
   (S)-Dihydroorotate + O2 -> Hydrogen peroxide + Orotate  (cytosol)
   Genes: WP_033082406.1

18. IMP dehydrogenase (IMPD), EC 1.1.1.205
   H2O + IMP + NAD+ -> H+ + NADH + Xanthosine 5'-phosphate  (cytosol)
   Genes: WP_033083364.1 or WP_033084326.1

19. GMP synthase (GMPS), EC 6.3.5.2
   ATP + Ammonium + Xanthosine 5'-phosphate -> AMP + GMP + 2 H+ + Diphosphate  (cytosol)
   Genes: WP_033081163.1 or WP_033083287.1

20. GMP synthase (GMPS2), EC 6.3.5.2
   ATP + L-Glutamine + H2O + Xanthosine 5'-phosphate -> AMP + L-Glutamate + GMP + 2 H+ + Diphosphate  (cytosol)
   Genes: WP_033081163.1 or WP_033083287.1 or WP_033083363.1

21. Orotidine-5'-phosphate decarboxylase (OMPDC), EC 4.1.1.23
   H+ + Orotidine 5'-phosphate -> CO2 + UMP  (cytosol)
   Genes: WP_033084248.1

22. Phosphoribosylaminoimidazolesuccinocarboxamide synthase (PRASCSi), EC 6.3.2.6
   5-amino-1-(5-phospho-D-ribosyl)imidazole-4-carboxylate + L-Aspartate + ATP -> (S)-2-[5-Amino-1-(5-phospho-D-ribosyl)imidazole-4-carboxamido]succinate + ADP + H+ + Phosphate  (cytosol)
   Genes: WP_033080616.1